Fatty acid biosynthesis in Yarrowia lipolytica CLIB122
Subsystem of blankName (JBiaggi/GECKO), a genome-scale metabolic model of Yarrowia lipolytica CLIB122. It holds 25 reactions and 9 genes.

- ATP + bicarbonate + acetyl-CoA + 5.19298e-05 prot_Q6C416 + 0.000193762 prot_Q6CC91 → H+_p+1 + ADP + malonyl-CoA + phosphate in the cytoplasm. acetyl-CoA carboxylase, encoded by YALI0C11407g and YALI0E30591g.
- bicarbonate [mitochondrion] + ATP [mitochondrion] + acetyl-CoA [mitochondrion] + 2.31741 prot_Q6CC91 [cytoplasm] → ADP [mitochondrion] + malonyl-CoA [mitochondrion] + H+_p+1 [mitochondrion] + phosphate [mitochondrion]. acetyl-Coa carboxylase, encoded by YALI0C11407g.
- ACP1 [mitochondrion] + malonyl-CoA [mitochondrion] + 0.390526 prot_Q6BZV1 [cytoplasm] + 0.107641 prot_Q6C926 [cytoplasm] + 0.368364 prot_Q6CBE4 [cytoplasm] + 0.311795 prot_Q6CGI2 [cytoplasm] → coenzyme A [mitochondrion] + carboxyacetyl-ACP [mitochondrion]. malonyl-CoA-ACP transacylase, encoded by YALI0F30679g and YALI0A19096g and YALI0C19624g and YALI0D14850g.
- acetyl-ACP [mitochondrion] + H+_p+1 [mitochondrion] + carboxyacetyl-ACP [mitochondrion] + 258.186 prot_Q6BZV1 [cytoplasm] + 71.1643 prot_Q6C926 [cytoplasm] → acetoacetyl-ACP [mitochondrion] + ACP1 [mitochondrion] + carbon dioxide [mitochondrion]. B-ketoacyl-ACP synthase (acetoacetyl-ACP), encoded by YALI0F30679g and YALI0D14850g.
- acetoacetyl-ACP [mitochondrion] + NADPH [mitochondrion] + H+_p+1 [mitochondrion] + 0.544545 prot_Q6BZY3 [cytoplasm] → 3-hydroxybutanoyl-ACP [mitochondrion] + NADP(+) [mitochondrion]. 3-oxoacyl-ACP reductase (3-hydroxybutanoyl-ACP), encoded by YALI0F29975g.
- 3-hydroxybutanoyl-ACP [mitochondrion] + 0.702053 prot_Q6CGI2 [cytoplasm] → trans-but-2-enoyl-ACP [mitochondrion] + H2O [mitochondrion]. 3-hydroxyacyl-thioester dehydratase (trans-but-2-enoyl-ACP), encoded by YALI0A19096g.
- trans-but-2-enoyl-ACP [mitochondrion] + H2O [mitochondrion] + 0.702053 prot_Q6CGI2 [cytoplasm] → 3-hydroxybutanoyl-ACP [mitochondrion]. 3-hydroxyacyl-thioester dehydratase (trans-but-2-enoyl-ACP) (reversible), encoded by YALI0A19096g.
- trans-but-2-enoyl-ACP [mitochondrion] + NADPH [mitochondrion] + H+_p+1 [mitochondrion] + 0.297302 prot_Q6CBE4 [cytoplasm] → butanoyl-ACP [mitochondrion] + NADP(+) [mitochondrion]. enoyl-ACP reductase (butanoyl-ACP), encoded by YALI0C19624g.
- butanoyl-ACP [mitochondrion] + H+_p+1 [mitochondrion] + carboxyacetyl-ACP [mitochondrion] + 258.186 prot_Q6BZV1 [cytoplasm] + 71.1643 prot_Q6C926 [cytoplasm] → 3-oxo-hexanoyl-ACP [mitochondrion] + ACP1 [mitochondrion] + carbon dioxide [mitochondrion]. B-ketoacyl-ACP synthase (3-oxo-hexanoyl-ACP), encoded by YALI0F30679g and YALI0D14850g.
- 3-oxo-hexanoyl-ACP [mitochondrion] + NADPH [mitochondrion] + H+_p+1 [mitochondrion] + 0.544545 prot_Q6BZY3 [cytoplasm] → 3-hydroxyhexanoyl-ACP [mitochondrion] + NADP(+) [mitochondrion]. 3-oxoacyl-ACP reductase (3-hydroxyhexanoyl-ACP), encoded by YALI0F29975g.
- 3-hydroxyhexanoyl-ACP [mitochondrion] + 0.702053 prot_Q6CGI2 [cytoplasm] → trans-hex-2-enoyl-ACP [mitochondrion] + H2O [mitochondrion]. 3-hydroxyacyl-thioester dehydratase (trans-hex-2-enoyl-ACP), encoded by YALI0A19096g.
- trans-hex-2-enoyl-ACP [mitochondrion] + H2O [mitochondrion] + 0.702053 prot_Q6CGI2 [cytoplasm] → 3-hydroxyhexanoyl-ACP [mitochondrion]. 3-hydroxyacyl-thioester dehydratase (trans-hex-2-enoyl-ACP) (reversible), encoded by YALI0A19096g.
- trans-hex-2-enoyl-ACP [mitochondrion] + NADPH [mitochondrion] + H+_p+1 [mitochondrion] + 0.297302 prot_Q6CBE4 [cytoplasm] → hexanoyl-ACP [mitochondrion] + NADP(+) [mitochondrion]. enoyl-ACP reductase (hexanoyl-ACP), encoded by YALI0C19624g.
- hexanoyl-ACP [mitochondrion] + H+_p+1 [mitochondrion] + carboxyacetyl-ACP [mitochondrion] + 258.186 prot_Q6BZV1 [cytoplasm] + 71.1643 prot_Q6C926 [cytoplasm] → 3-oxo-octanoyl-ACP [mitochondrion] + ACP1 [mitochondrion] + carbon dioxide [mitochondrion]. B-ketoacyl-ACP synthase (3-oxo-octanoyl-ACP), encoded by YALI0F30679g and YALI0D14850g.
- 3-oxo-octanoyl-ACP [mitochondrion] + NADPH [mitochondrion] + H+_p+1 [mitochondrion] + 0.544545 prot_Q6BZY3 [cytoplasm] → 3-hydroxyoctanoyl-ACP [mitochondrion] + NADP(+) [mitochondrion]. 3-oxoacyl-ACP reductase (3-hydroxyoctanoyl-ACP), encoded by YALI0F29975g.
- 3-hydroxyoctanoyl-ACP [mitochondrion] + 0.702053 prot_Q6CGI2 [cytoplasm] → trans-oct-2-enoyl-ACP [mitochondrion] + H2O [mitochondrion]. 3-hydroxyacyl-thioester dehydratase (trans-oct-2-enoyl-ACP), encoded by YALI0A19096g.
- trans-oct-2-enoyl-ACP [mitochondrion] + H2O [mitochondrion] + 0.702053 prot_Q6CGI2 [cytoplasm] → 3-hydroxyoctanoyl-ACP [mitochondrion]. 3-hydroxyacyl-thioester dehydratase (trans-oct-2-enoyl-ACP) (reversible), encoded by YALI0A19096g.
- trans-oct-2-enoyl-ACP [mitochondrion] + NADPH [mitochondrion] + H+_p+1 [mitochondrion] + 0.297302 prot_Q6CBE4 [cytoplasm] → octanoyl-ACP [mitochondrion] + NADP(+) [mitochondrion]. enoyl-ACP reductase (octanoyl-ACP), encoded by YALI0C19624g.
- ACP1 [mitochondrion] + malonyl-CoA [mitochondrion] + 0.0751472 prot_Q6BZY3 [cytoplasm] + 0.0922972 prot_Q6C5F2 [cytoplasm] + 0.0400806 prot_Q6C7X2 [cytoplasm] → coenzyme A [mitochondrion] + carboxyacetyl-ACP [mitochondrion]. malonyl-CoA-ACP transacylase, encoded by YALI0D24629g and YALI0F29975g and YALI0E18590g.
- coenzyme A [mitochondrion] + carboxyacetyl-ACP [mitochondrion] + 0.177422 prot_Q6BZV1 [cytoplasm] + 0.0489032 prot_Q6C926 [cytoplasm] + 0.167354 prot_Q6CBE4 [cytoplasm] + 0.141653 prot_Q6CGI2 [cytoplasm] → ACP1 [mitochondrion] + malonyl-CoA [mitochondrion]. malonyl-CoA-ACP transacylase (reversible), encoded by YALI0F30679g and YALI0A19096g and YALI0C19624g and YALI0D14850g.
- ACP1 [mitochondrion] + acetyl-CoA [mitochondrion] + 0.286798 prot_Q6BZV1 [cytoplasm] + 0.0790509 prot_Q6C926 [cytoplasm] + 0.270523 prot_Q6CBE4 [cytoplasm] + 0.228979 prot_Q6CGI2 [cytoplasm] → acetyl-ACP [mitochondrion] + coenzyme A [mitochondrion]. acetyl-CoA ACP transacylase, encoded by YALI0F30679g and YALI0A19096g and YALI0C19624g and YALI0D14850g.
- acetyl-ACP [mitochondrion] + coenzyme A [mitochondrion] + 0.177422 prot_Q6BZV1 [cytoplasm] + 0.0489032 prot_Q6C926 [cytoplasm] + 0.167354 prot_Q6CBE4 [cytoplasm] + 0.141653 prot_Q6CGI2 [cytoplasm] → ACP1 [mitochondrion] + acetyl-CoA [mitochondrion]. acetyl-CoA ACP transacylase (reversible), encoded by YALI0F30679g and YALI0A19096g and YALI0C19624g and YALI0D14850g.
- ACP1 [mitochondrion] + acetyl-CoA [mitochondrion] + 0.392951 prot_Q6BZY3 [cytoplasm] + 0.48263 prot_Q6C5F2 [cytoplasm] + 0.209585 prot_Q6C7X2 [cytoplasm] → acetyl-ACP [mitochondrion] + coenzyme A [mitochondrion]. acetyl-CoA ACP transacylase, encoded by YALI0D24629g and YALI0F29975g and YALI0E18590g.
- acetyl-ACP [mitochondrion] + coenzyme A [mitochondrion] + 0.33431 prot_Q6BZY3 [cytoplasm] + 0.410606 prot_Q6C5F2 [cytoplasm] + 0.178308 prot_Q6C7X2 [cytoplasm] → ACP1 [mitochondrion] + acetyl-CoA [mitochondrion]. acetyl-CoA ACP transacylase (reversible), encoded by YALI0D24629g and YALI0F29975g and YALI0E18590g.
- coenzyme A [mitochondrion] + carboxyacetyl-ACP [mitochondrion] + 0.33431 prot_Q6BZY3 [cytoplasm] + 0.410606 prot_Q6C5F2 [cytoplasm] + 0.178308 prot_Q6C7X2 [cytoplasm] → ACP1 [mitochondrion] + malonyl-CoA [mitochondrion]. malonyl-CoA-ACP transacylase (reversible), encoded by YALI0D24629g and YALI0F29975g and YALI0E18590g.

Genes: YALI0C11407g, YALI0E30591g, YALI0F30679g, YALI0D14850g, YALI0F29975g, YALI0A19096g, YALI0C19624g, YALI0D24629g, YALI0E18590g